Lysine biosynthesis in an organism or community that the file does not name
Subsystem of FNEB6-bin-2_model_KBase_model (celawson87/reverseEcology), a genome-scale metabolic model of an organism or community that the file does not name. It holds 5 reactions and 4 genes.
The model file names no subsystems; reactions are grouped by the subsystem or pathway that their identifiers have in BiGG, VMH, KEGG or MetaCyc, so a group may be only a fragment of its pathway.

1. LL-2,6-Diaminoheptanedioate 2-epimerase (rxn01974_c0), EC 5.1.1.7
   LL-2,6-Diaminopimelate <=> meso-2,6-Diaminopimelate  (cytosol_0)
   Genes: FNEB6-bin-2.genome.CDS.3043

2. UDP N acetylmuramoyl L alanyl D glutamate L meso 2 6 diaminoheptanedioate gamma ligase ADP forming (rxn02011_c0), EC 6.3.2.13
   ATP + meso-2,6-Diaminopimelate + UDP-N-acetylmuramoyl-L-alanyl-D-glutamate => ADP + Phosphate + H+ + UDP-N-acetylmuramoyl-L-alanyl-D-gamma-glutamyl-meso-2-6-diaminopimelate  (cytosol_0)
   Genes: FNEB6-bin-2.genome.CDS.3143

3. meso 2 6 diaminoheptanedioate carboxy lyase L lysine forming (rxn00313_c0), EC 4.1.1.20
   H+ + meso-2,6-Diaminopimelate => CO2 + L-Lysine  (cytosol_0)
   Genes: FNEB6-bin-2.genome.CDS.3708

4. rxn03012 (rxn03012_c0), EC 3.5.99.-
   L-2-Amino-6-oxopimelate => H2O + H+ + tetrahydrodipicolinate  (cytosol_0)
   Genes: unknown gene

5. Succinyl CoA 2 3 4 5 tetrahydropyridine 2 6 dicarboxylate N succinyltransferase (rxn03031_c0), EC 2.3.1.117
   CoA + N-Succinyl-L-2-amino-6-oxopimelate => H2O + Succinyl-CoA + tetrahydrodipicolinate  (cytosol_0)
   Genes: ((FNEB6-bin-2.genome.CDS.2706)) or ((FNEB6-bin-2.genome.CDS.2706))

Genes: FNEB6-bin-2.genome.CDS.3043, FNEB6-bin-2.genome.CDS.3143, FNEB6-bin-2.genome.CDS.3708, FNEB6-bin-2.genome.CDS.2706